One subsystem of Path2Models BMID000000140578, a genome-scale metabolic model of Mycobacterium sp. (strain Spyr1): 32 reactions and 87 genes.
The model assigns no subsystems; reactions are grouped by the KEGG pathway of their KEGG reaction, so a group may be only a fragment of its pathway. Arrows are two-way because the pipeline did not curate directions.

1. Succinate:CoA ligase (ADP-forming), EC 6.2.1.4, 6.2.1.5
   ADP + phosphate + succinyl-CoA(5-) ⇌ CoA + succinate(2-) + ATP  (intracellular)
   Genes: Mspyr1_12650 or Mspyr1_12660

2. Succinate:(acceptor) oxidoreductase, EC 1.3.5.1, 1.3.99.1
   H(+) + succinate(2-) + FAD ⇌ H(+) + FADH2 + fumarate(2-)  (intracellular)
   Genes: Mspyr1_03610 or Mspyr1_03620 or Mspyr1_42540 or Mspyr1_42550 or Mspyr1_42560 or Mspyr1_42570

3. (S)-malate hydro-lyase (fumarate-forming), EC 4.2.1.2
   H2O + fumarate(2-) ⇌ (S)-malate  (intracellular)
   Genes: Mspyr1_14890

4. (S)-malate:NAD+ oxidoreductase, EC 1.1.1.299, 1.1.1.37, 1.1.1.38
   H(+) + NADH(2-) + oxaloacetate ⇌ NAD(+) + (S)-malate  (intracellular)
   Genes: Mspyr1_26700

5. succinyl-CoA:malate CoA-transferase, EC 2.8.3.-
   succinyl-CoA(5-) + (S)-malate ⇌ (S)-malyl-CoA + succinate(2-)  (intracellular)
   Genes: Mspyr1_12650 or Mspyr1_12660

6. (S)-3-Hydroxybutanoyl-CoA:NAD+ oxidoreductase, EC 1.1.1.157, 1.1.1.211, 1.1.1.35
   H(+) + NADH(2-) + acetoacetyl-CoA(4-) ⇌ (S)-3-hydroxybutanoyl-CoA(4-) + NAD(+)  (intracellular)
   Genes: Mspyr1_10740 or Mspyr1_06770

7. (S)-3-Hydroxybutanoyl-CoA hydro-lyase, EC 4.2.1.-, 4.2.1.116, 4.2.1.17, 4.2.1.55
   H2O + crotonoyl-CoA(4-) ⇌ (S)-3-hydroxybutanoyl-CoA(4-)  (intracellular)
   Genes: Mspyr1_09260 or Mspyr1_09520 or Mspyr1_10740 or Mspyr1_11390 or Mspyr1_12790 or Mspyr1_14600 or Mspyr1_14610 or Mspyr1_15520 or Mspyr1_19860 or Mspyr1_33790 or Mspyr1_36160 or Mspyr1_37030 or Mspyr1_42270 or Mspyr1_45030 or Mspyr1_45450 or Mspyr1_46770 or Mspyr1_49910

8. isocitrate hydro-lyase (cis-aconitate-forming), EC 4.2.1.3
   H2O + cis-aconitate(3-) ⇌ isocitrate(3-)  (intracellular)
   Genes: Mspyr1_30110

9. Isocitrate:NADP+ oxidoreductase (decarboxylating), EC 1.1.1.42
   CO(2) + 2-oxoglutarate + NADPH ⇌ NADP(+) + isocitrate(3-)  (intracellular)
   Genes: Mspyr1_27920

10. 3-oxopropanoate:NADP+ oxidoreductase (CoA-malonylating), EC 1.2.1.-, 1.2.1.18, 1.2.1.75
   H(+) + malonyl-CoA(5-) + NADPH ⇌ CoA + 3-oxopropanoate + NADP(+)  (intracellular)
   Genes: Mspyr1_03990 or Mspyr1_44280

11. 5,10-methylenetetrahydrofolate:NADP+ oxidoreductase, EC 1.5.1.5
   (6R)-5,10-methylenetetrahydrofolate + NADP(+) ⇌ (6R)-5,10-methenyltetrahydrofolate + NADPH  (intracellular)
   Genes: Mspyr1_42950

12. 5,10-Methenyltetrahydrofolate 5-hydrolase (decyclizing), EC 3.5.4.9, 6.3.4.3
   H2O + (6R)-5,10-methenyltetrahydrofolate ⇌ H(+) + 10-formyltetrahydrofolate(2-)  (intracellular)
   Genes: Mspyr1_42950

13. Formate:tetrahydrofolate ligase (ADP-forming), EC 3.5.4.9, 6.3.4.3
   ATP + formate + (6S)-5,6,7,8-tetrahydrofolate ⇌ 10-formyltetrahydrofolate(2-) + ADP + phosphate  (intracellular)
   Genes: Mspyr1_05550 or Mspyr1_12730 or Mspyr1_12740 or Mspyr1_14630

14. formate:NADP+ oxidoreductase, EC 1.2.1.2, 1.2.1.43
   formate + NADP(+) ⇌ CO(2) + NADPH  (intracellular)
   Genes: Mspyr1_16820

15. 2-oxoglutarate:ferredoxin oxidoreductase (decarboxylating), EC 1.2.7.3
   2 H(+) + CO(2) + 2 reduced ferredoxin + succinyl-CoA(5-) ⇌ CoA + 2 oxidized ferredoxin + 2-oxoglutarate  (intracellular)
   Genes: Mspyr1_20510 or Mspyr1_20520 or Mspyr1_06690 or Mspyr1_22670 or Mspyr1_42320

16. carbon-monoxide,water:ferredoxin oxidoreductase, EC 1.2.7.4
   CO(2) + reduced ferredoxin ⇌ oxidized ferredoxin + H2O + carbon monoxide(1+)  (intracellular)
   Genes: Mspyr1_09540 or Mspyr1_09550

17. pyruvate:ferredoxin 2-oxidoreductase (CoA-acetylating), EC 1.2.7.-, 1.2.7.1
   H(+) + CO(2) + reduced ferredoxin + acetyl-CoA(4-) ⇌ CoA + oxidized ferredoxin + pyruvate  (intracellular)
   Genes: Mspyr1_06690 or Mspyr1_22210 or Mspyr1_42320

18. Pyruvate:carbon-dioxide ligase (ADP-forming), EC 6.4.1.1
   pyruvate + ATP + bicarbonate ⇌ H(+) + oxaloacetate + ADP + phosphate  (intracellular)
   Genes: Mspyr1_35410

19. phosphate:oxaloacetate carboxy-lyase (adding phosphate;phosphoenolpyruvate-forming), EC 4.1.1.31
   H(+) + oxaloacetate + phosphate ⇌ CO(2) + H2O + phosphoenolpyruvate  (intracellular)
   Genes: Mspyr1_30480 or Mspyr1_03040

20. ATP:pyruvate,water phosphotransferase, EC 2.7.9.2
   H2O + pyruvate + ATP ⇌ 2 H(+) + AMP + phosphoenolpyruvate + phosphate  (intracellular)
   Genes: Mspyr1_02670 or Mspyr1_44080 or Mspyr1_05140 or Mspyr1_29350

21. acetyl-CoA:oxaloacetate C-acetyltransferase [(pro-S)-carboxymethyl-forming, ADP-phosphorylating], EC 2.3.3.8, 4.1.3.6
   CoA + citrate + ATP ⇌ acetyl-CoA(4-) + oxaloacetate + ADP + phosphate  (intracellular)
   Genes: Mspyr1_11120 or Mspyr1_11150 or Mspyr1_16410 or Mspyr1_19850 or Mspyr1_33530

22. Acetate:CoA ligase (AMP-forming), EC 6.2.1.1
   diphosphate(3-) + AMP + acetyl-CoA(4-) ⇌ CoA + acetate + ATP  (intracellular)
   Genes: Mspyr1_42820 or Mspyr1_47930

23. ATP:acetate phosphotransferase, EC 2.7.2.1, 2.7.2.15
   acetyl phosphate(2-) + ADP ⇌ acetate + ATP  (intracellular)
   Genes: Mspyr1_05730

24. Acetyl-CoA:acetyl-CoA C-acetyltransferase, EC 2.3.1.16, 2.3.1.9
   CoA + acetoacetyl-CoA(4-) ⇌ 2 acetyl-CoA(4-)  (intracellular)
   Genes: Mspyr1_03430 or Mspyr1_08910 or Mspyr1_09200 or Mspyr1_10730 or Mspyr1_11920 or Mspyr1_12690 or Mspyr1_14640 or Mspyr1_17730 or Mspyr1_19320 or Mspyr1_26710 or Mspyr1_37050 or Mspyr1_37170 or Mspyr1_46830 or Mspyr1_48300

25. acetyl-CoA:phosphate acetyltransferase, EC 2.3.1.8
   CoA + acetyl phosphate(2-) ⇌ acetyl-CoA(4-) + phosphate  (intracellular)
   Genes: Mspyr1_05720

26. Acetyl-CoA:carbon-dioxide ligase (ADP-forming), EC 6.4.1.2
   H(+) + malonyl-CoA(5-) + ADP + phosphate ⇌ acetyl-CoA(4-) + ATP + bicarbonate  (intracellular)
   Genes: Mspyr1_11380 or Mspyr1_19820 or Mspyr1_41930

27. Propanoyl-CoA:carbon-dioxide ligase (ADP-forming), EC 6.4.1.3
   H(+) + (S)-methylmalonyl-CoA(5-) + ADP + phosphate ⇌ ATP + bicarbonate + propionyl-CoA(4-)  (intracellular)
   Genes: Mspyr1_12810 or Mspyr1_41830

28. citrate hydro-lyase (cis-aconitate-forming), EC 4.2.1.3, 4.2.1.4
   H2O + cis-aconitate(3-) ⇌ citrate  (intracellular)
   Genes: Mspyr1_30110

29. (R)-Methylmalonyl-CoA CoA-carbonylmutase, EC 5.4.99.2
   succinyl-CoA(5-) ⇌ (R)-methylmalonyl-CoA(5-)  (intracellular)
   Genes: Mspyr1_18190 or Mspyr1_18200 or Mspyr1_29930 or Mspyr1_29940

30. Methylmalonyl-CoA epimerase, EC 5.1.99.1
   (R)-methylmalonyl-CoA(5-) ⇌ (S)-methylmalonyl-CoA(5-)  (intracellular)
   Genes: Mspyr1_17720

31. 3-Hydroxypropionyl-CoA hydro-lyase, EC 4.2.1.116, 4.2.1.17
   H2O + acryloyl-CoA(4-) ⇌ 3-hydroxypropanoyl-CoA(4-)  (intracellular)
   Genes: Mspyr1_09260 or Mspyr1_09520 or Mspyr1_10740 or Mspyr1_11390 or Mspyr1_12790 or Mspyr1_14600 or Mspyr1_14610 or Mspyr1_15520 or Mspyr1_19860 or Mspyr1_33790 or Mspyr1_36160 or Mspyr1_37030 or Mspyr1_42270 or Mspyr1_45030 or Mspyr1_45450 or Mspyr1_46770 or Mspyr1_49910

32. mesaconyl-CoA C1,C4-CoA-mutase, EC 2.8.3.-
   mesaconyl-C4-CoA ⇌ mesaconyl-C1-CoA  (intracellular)
   Genes: Mspyr1_34870

Genes: Mspyr1_42820, Mspyr1_47930, Mspyr1_20510, Mspyr1_20520, Mspyr1_06690, Mspyr1_22670, Mspyr1_42320, Mspyr1_12650, Mspyr1_12660, Mspyr1_14890, Mspyr1_30110, Mspyr1_26700, Mspyr1_35410, Mspyr1_10740, Mspyr1_06770, Mspyr1_09260, Mspyr1_09520, Mspyr1_11390, Mspyr1_12790, Mspyr1_14600, Mspyr1_14610, Mspyr1_15520, Mspyr1_19860, Mspyr1_33790, Mspyr1_36160, Mspyr1_37030, Mspyr1_42270, Mspyr1_45030, Mspyr1_45450, Mspyr1_46770, Mspyr1_49910, Mspyr1_03430, Mspyr1_08910, Mspyr1_09200, Mspyr1_10730, Mspyr1_11920, Mspyr1_12690, Mspyr1_14640, Mspyr1_17730, Mspyr1_19320, Mspyr1_26710, Mspyr1_37050, Mspyr1_37170, Mspyr1_46830, Mspyr1_48300, Mspyr1_18190, Mspyr1_18200, Mspyr1_29930, Mspyr1_29940, Mspyr1_17720, Mspyr1_12810, Mspyr1_41830, Mspyr1_05720, Mspyr1_05730, Mspyr1_27920, Mspyr1_30480, Mspyr1_03040, Mspyr1_02670, Mspyr1_44080, Mspyr1_05140, Mspyr1_29350, Mspyr1_11380, Mspyr1_19820, Mspyr1_41930, Mspyr1_03990, Mspyr1_44280, Mspyr1_03610, Mspyr1_03620, Mspyr1_42540, Mspyr1_42550, Mspyr1_42560, Mspyr1_42570, Mspyr1_42950, Mspyr1_09540, Mspyr1_09550, Mspyr1_05550, Mspyr1_12730, Mspyr1_12740, Mspyr1_14630, Mspyr1_22210, Mspyr1_11120, Mspyr1_11150, Mspyr1_16410, Mspyr1_19850, Mspyr1_33530, Mspyr1_34870, Mspyr1_16820

Subsystem: Carbon fixation pathways in prokaryotes